Nitrogen metabolism - Histophilus somni 129PT
KEGG pathway hso00910
Organism: Histophilus somni 129PT (Prokaryotes > Bacteria > other Gammaproteobacteria > Histophilus)
The steps and any description are KEGG's general ones. This genome's genes are matched to them by orthology.
Class: Metabolism > Energy metabolism

The biological process of the nitrogen cycle is a complex interplay among different microorganisms catalyzing different reactions, where nitrogen is found in various oxidation states ranging from +5 in nitrate to -3 in ammonia. The core nitrogen cycle involves four reduction pathways and two oxidation pathways. Nitrogen fixation is the process of reducing atmospheric molecular nitrogen to ammonia, a biologically useful reduced form incorporated into amino acids and other vital compounds. The ability of fixing atmospheric nitrogen by the nitrogenase enzyme complex is present in restricted prokaryotes (diazotrophs). The other reduction pathways are assimilatory nitrate reduction and dissimilatory nitrate reduction both for conversion to ammonia, and denitrification. Denitrification is a respiration in which nitrate or nitrite is reduced as a terminal electron acceptor under low oxygen or anoxic conditions, producing gaseous nitrogen compounds (N2, NO and N2O) to the atmosphere. The two oxidation pathways are nitrification and anaerobic ammonium oxidation (anammox). Nitrification is the oxidation of ammonia (NH3) with oxygen into nitrite followed by the oxidation of nitrite into nitrate. The first step is performed by ammonia-oxidizing microorganisms (e.g., Nitrosomonas and Nitrosococcus) and the second step by nitrite-oxidizing microorganisms (e.g., Nitrobacter). Anammox is a biochemical process of oxidizing ammonium (NH4+) into dinitrogen gas (N2) using nitrite as an electron acceptor. It occurs in the anammoxosome, a membrane bound compartment inside the cytoplasm, of anammox bacteria (e.g., Planctomycetes).

Dissimilatory nitrate reduction, nitrate => ammonia (module M00530, partly present):
Step 1: Nitrate => Nitrite. Nitrite + Acceptor + H2O <=> Nitrate + Reduced acceptor (R00798, EC 1.7.99.-). Catalysed by nitrate reductase (cytochrome): napA (HS_1508); nitrate reductase (cytochrome), electron transfer subunit: napB (HS_1505). Alternatively: 2 Ferrocytochrome + Nitrate <=> 2 Ferricytochrome + Nitrite + H2O (R03071, EC 1.9.6.1). Catalysed by nitrate reductase (cytochrome): napA.
Step 2: Nitrite => Ammonia. Reaction R00787 or R05712. No gene is listed for this step.

Further reactions:
  Ammonia => L-Glutamine. ATP + L-Glutamate + Ammonia <=> ADP + Orthophosphate + L-Glutamine (R00253, EC 6.3.1.2). Catalysed by glutamine synthetase: glnA (HS_0418).
  L-Glutamate <=> Ammonia. L-Glutamate + NADP+ + H2O <=> 2-Oxoglutarate + Ammonia + NADPH + H+ (R00248, EC 1.4.1.4). Catalysed by glutamate dehydrogenase (NADP+): gdhA (HS_1339).
  CO2 => HCO3-. HCO3- + H+ <=> CO2 + H2O (R10092, EC 4.2.1.1). Catalysed by carbonic anhydrase: cah (HS_0840).

Other genes on the map:
  aspA (HS_0466): aspartate ammonia-lyase [K01744; EC 4.3.1.1]
  asnA (HS_1440): asparagine synthetase AsnA [K01914; EC 6.3.1.1]
  fldA (HS_1210): flavodoxin FldA [K03839]
  napC (HS_1504): periplasmic nitrate reductase subunit NapC [K02569]
  napG (HS_1507): quinol dehydrogenase periplasmic component [K02573]
  napH (HS_1506): quinol dehydrogenase membrane component [K02574]
